Pathway: Selenocompound metabolism - Yersinia pestis Antiqua (biovar Antiqua)
KEGG pathway ypa00450
Organism: Yersinia pestis Antiqua (biovar Antiqua) (Prokaryotes > Bacteria > Enterobacteria > Yersinia)
Projected from a reference pathway through KEGG orthologs, so not all of it need apply to this organism.
Class: Metabolism > Metabolism of other amino acids

[Reactions]
  L-Selenocysteine => L-Alanine + Hydrogen selenide. L-Selenocysteine + Reduced acceptor <=> Hydrogen selenide + L-Alanine + Acceptor (R03599, EC 4.4.1.16). Catalysed by cysteine desulfurase / selenocysteine lyase: YPA_1745.
  Hydrogen selenide => Selenophosphoric acid. ATP + Hydrogen selenide + H2O <=> AMP + Selenophosphoric acid + Orthophosphate (R03595, EC 2.7.9.3). Catalysed by selenide, water dikinase: YPA_1521.
  L-Seryl-tRNA(Sec) + Selenophosphoric acid => L-Selenocysteinyl-tRNA(Sec). L-Seryl-tRNA(Sec) + Selenophosphoric acid <=> L-Selenocysteinyl-tRNA(Sec) + Orthophosphate (R08219, EC 2.9.1.1). Catalysed by L-seryl-tRNA(Ser) seleniumtransferase: YPA_3031.
  Selenate => Adenylyl selenate. ATP + Selenate <=> Diphosphate + Adenylyl selenate (R04929, EC 2.7.7.4). Catalysed by sulfate adenylyltransferase subunit 1: YPA_2778; sulfate adenylyltransferase subunit 2: YPA_2777.
  L-Selenocysteine => L-Selenocystathionine. O-Phosphorylhomoserine + L-Selenocysteine <=> L-Selenocystathionine + Orthophosphate (R04944, EC 2.5.1.48). Catalysed by cystathionine gamma-synthase: YPA_0263.
  L-Selenocystathionine => Selenohomocysteine. L-Selenocystathionine + H2O <=> Selenohomocysteine + Ammonia + Pyruvate (R04941, EC 4.4.1.13). Catalysed by cysteine-S-conjugate beta-lyase: YPA_3111, YPA_4004; cysteine-S-conjugate beta-lyase: YPA_2195.
  Selenohomocysteine => L-Selenomethionine. Selenohomocysteine + 5-Methyltetrahydropteroyltri-L-glutamate <=> L-Selenomethionine + Tetrahydropteroyltri-L-glutamate (R09365, EC 2.1.1.13, 2.1.1.14). Catalysed by 5-methyltetrahydrofolate--homocysteine methyltransferase: YPA_0021; 5-methyltetrahydropteroyltriglutamate--homocysteine methyltransferase: YPA_0236.
  L-Selenomethionine => Selenomethionyl-tRNA(Met). ATP + L-Selenomethionine + tRNA(Met) <=> AMP + Diphosphate + Selenomethionyl-tRNA(Met) (R04773, EC 6.1.1.10). Catalysed by methionyl-tRNA synthetase: YPA_0816.
  L-Selenocysteine => L-Selenocystathionine. O-Succinyl-L-homoserine + L-Selenocysteine <=> L-Selenocystathionine + Succinate (R04946, EC 2.5.1.48). Catalysed by cystathionine gamma-synthase: YPA_0263.
  Selenite => Hydrogen selenide. Hydrogen selenide + 3 NADP+ + 3 H2O <=> Selenite + 3 NADPH + 5 H+ (R03596, EC 1.8.1.9). Catalysed by thioredoxin reductase (NADPH): YPA_0664.
  Methylselenic acid => Methaneselenol. 2 NADPH + 2 H+ + Methylselenic acid <=> 2 NADP+ + 2 H2O + Methaneselenol (R09372, EC 1.8.1.9). Catalysed by thioredoxin reductase (NADPH): YPA_0664.
